output_pathwaytools_sf301 (PaulineGHG/aucomana), a genome-scale metabolic model of an organism or community that the file does not name: subsystems with one or two reactions (part 3 of 5)

1. D-Glucono-1,5-lactone lactonohydrolase
   D-glucono-1,5-lactone + H2O -> H+ + D-gluconate  (cytosol)
2. glucose dehydrogenase
   a ubiquinone [cytosol] + D-glucopyranose [extracellular] -> an ubiquinol [cytosol] + D-glucono-1,5-lactone [extracellular]
   Genes: SF0121
Subsystem: L-ascorbate biosynthesis VI (engineered pathway)

1. glucosamine-6-phosphate deaminase
   α-D-glucosamine 6-phosphate + H2O <-> β-D-fructofuranose 6-phosphate + ammonium  (cytosol)
   Genes: SF0615
Subsystem: chitin degradation I (archaea)

1. glucosamine-6-phosphate deaminase
   α-D-glucosamine 6-phosphate + H2O <-> β-D-fructofuranose 6-phosphate + ammonium  (cytosol)
   Genes: SF0615
2. N-acetylglucosamine-6-phosphate deacetylase
   N-acetyl-D-glucosamine 6-phosphate + H2O -> D-glucosamine 6-phosphate + acetate  (cytosol)
   Genes: (SF3172) or (SF0616)
Subsystem: chitin derivatives degradation

1. glucosamine-6-phosphate deaminase
   α-D-glucosamine 6-phosphate + H2O <-> β-D-fructofuranose 6-phosphate + ammonium  (cytosol)
   Genes: SF0615
2. N-acetylglucosamine-6-phosphate deacetylase
   N-acetyl-D-glucosamine 6-phosphate + H2O -> D-glucosamine 6-phosphate + acetate  (cytosol)
   Genes: (SF3172) or (SF0616)
Subsystem: N-acetylglucosamine degradation I

1. glutamate synthase
   H+ + L-glutamine + 2-oxoglutarate + NADPH -> 2 L-glutamate + NADP+  (cytosol)
   Genes: (SF3252) or (SF3253)
Subsystem: L-glutamine degradation II

1. glutamate synthase
   L-glutamine + H2O -> L-glutamate + ammonium  (cytosol)
   Genes: (SF0430) or (SF0030) or (SF0619) or (SF2553) or (SF3252) or (SF2795) or (SF1569) or (SF2087) or (SF3253)
Subsystem: L-asparagine biosynthesis III (tRNA-dependent)

1. glutamate synthase
   L-glutamine + H2O -> L-glutamate + ammonium  (cytosol)
   Genes: (SF0430) or (SF0030) or (SF0619) or (SF2553) or (SF3252) or (SF2795) or (SF1569) or (SF2087) or (SF3253)
Subsystem: L-glutamine degradation I

1. glutamate synthase
   L-glutamine + H2O -> L-glutamate + ammonium  (cytosol)
   Genes: (SF0430) or (SF0030) or (SF0619) or (SF2553) or (SF3252) or (SF2795) or (SF1569) or (SF2087) or (SF3253)
Subsystem: glutaminyl-tRNAgln biosynthesis via transamidation

1. glutamate synthase
   L-glutamine + H2O -> L-glutamate + ammonium  (cytosol)
   Genes: (SF0430) or (SF0030) or (SF0619) or (SF2553) or (SF3252) or (SF2795) or (SF1569) or (SF2087) or (SF3253)
2. glutamate synthase
   NADP+ + L-glutamate + H2O <-> H+ + ammonium + 2-oxoglutarate + NADPH  (cytosol)
   Genes: (SF3252) or (SF1462) or (SF3253)
Subsystem: L-glutamate biosynthesis I

1. putative glutamine synthetase
   ammonium + L-glutamate + ATP -> H+ + L-glutamine + ADP + phosphate  (cytosol)
   Genes: (SF3940) or (SF1302)
Subsystem: L-glutamine biosynthesis I

1. putative glutamine synthetase
   ammonium + L-glutamate + ATP -> H+ + L-glutamine + ADP + phosphate  (cytosol)
   Genes: (SF3940) or (SF1302)
Subsystem: ammonia assimilation cycle I

1. putative glutamine synthetase
   ammonium + L-glutamate + ATP -> H+ + L-glutamine + ADP + phosphate  (cytosol)
   Genes: (SF3940) or (SF1302)
Subsystem: ammonia assimilation cycle II

1. glutathione oxidoreductase
   glutathione disulfide + NADPH + H+ -> 2 glutathione + NADP+  (cytosol)
   Genes: SF3531
Subsystem: glutathione-peroxide redox reactions

1. gamma-glutamate-cysteine ligase
   L-glutamate + ATP + L-cysteine -> γ-L-glutamyl-L-cysteine + ADP + phosphate + H+  (cytosol)
   Genes: SF2715
2. glutathione synthetase
   ATP + glycine + γ-L-glutamyl-L-cysteine -> glutathione + ADP + phosphate + H+  (cytosol)
   Genes: SF2938
Subsystem: glutathione biosynthesis

1. gamma-glutamate-cysteine ligase
   L-glutamate + ATP + L-cysteine -> γ-L-glutamyl-L-cysteine + ADP + phosphate + H+  (cytosol)
   Genes: SF2715
Subsystem: homoglutathione biosynthesis

1. gamma-glutamate-cysteine ligase
   L-glutamate + ATP + L-cysteine -> γ-L-glutamyl-L-cysteine + ADP + phosphate + H+  (cytosol)
   Genes: SF2715
Subsystem: ergothioneine biosynthesis I (bacteria)

1. glutamate decarboxylase isozyme
   H+ + L-glutamate -> CO2 + 4-aminobutanoate  (cytosol)
   Genes: (SF3594) or (SF1734)
Subsystem: L-glutamate degradation IX (via 4-aminobutanoate)

1. glutamate synthase
   NADP+ + L-glutamate + H2O <-> H+ + ammonium + 2-oxoglutarate + NADPH  (cytosol)
   Genes: (SF3252) or (SF1462) or (SF3253)
Subsystem: L-glutamate biosynthesis III

1. glycerol kinase
   glycerol + ATP <-> H+ + sn-glycerol 3-phosphate + ADP  (cytosol)
   Genes: SF4004
2. sn-glycerol-3-phosphate dehydrogenase (anaerobic), large subunit
   an electron-transfer quinone + sn-glycerol 3-phosphate -> an electron-transfer quinol + glycerone phosphate  (cytosol)
   Genes: (SF2323) or (SF3448)
Subsystem: glycerol degradation I

1. glycerophosphodiester phosphodiesterase
   a glycerophosphodiester + H2O -> an alcohol + sn-glycerol 3-phosphate + H+  (cytosol)
   Genes: (SF2321) or (SF3466)
2. sn-glycerol-3-phosphate dehydrogenase (anaerobic), large subunit
   an electron-transfer quinone + sn-glycerol 3-phosphate -> an electron-transfer quinol + glycerone phosphate  (cytosol)
   Genes: (SF2323) or (SF3448)
Subsystem: glycerophosphodiester degradation

1. glyoxylate carboligase
   H+ + 2 glyoxylate -> CO2 + tartronate semialdehyde  (cytosol)
   Genes: SF0446
Subsystem: glycolate and glyoxylate degradation I

1. serine hydroxymethyltransferase
   L-serine + a tetrahydrofolate <-> a 5,10-methylenetetrahydrofolate + glycine + H2O  (cytosol)
   Genes: SF2598
Subsystem: glycine biosynthesis I

1. serine hydroxymethyltransferase
   L-serine + a tetrahydrofolate <-> a 5,10-methylenetetrahydrofolate + glycine + H2O  (cytosol)
   Genes: SF2598
Subsystem: folate polyglutamylation

1. serine hydroxymethyltransferase
   L-serine + a tetrahydrofolate <-> a 5,10-methylenetetrahydrofolate + glycine + H2O  (cytosol)
   Genes: SF2598
Subsystem: glycine betaine degradation II (mammalian)

1. lactoylglutathione lyase
   (R)-S-lactoylglutathione <-> glutathione + methylglyoxal  (cytosol)
   Genes: SF1678
2. probable hydroxyacylglutathione hydrolase
   (R)-S-lactoylglutathione + H2O -> H+ + glutathione + (R)-lactate  (cytosol)
   Genes: SF0198
Subsystem: methylglyoxal degradation I

1. lactoylglutathione lyase
   (R)-S-lactoylglutathione <-> glutathione + methylglyoxal  (cytosol)
   Genes: SF1678
2. probable hydroxyacylglutathione hydrolase
   (R)-S-lactoylglutathione + H2O -> H+ + glutathione + (R)-lactate  (cytosol)
   Genes: SF0198
Subsystem: PWY-5386-1

1. glutathionylspermidine synthetase/amidase
   spermidine + glutathione + ATP -> H+ + glutathionylspermidine + ADP + phosphate  (cytosol)
   Genes: SF3035
Subsystem: glutathionylspermidine biosynthesis

1. GTP cyclohydrolase I
   GTP + H2O -> H+ + formate + 7,8-dihydroneopterin 3'-triphosphate  (cytosol)
   Genes: SF2238
2. 7, 8-dihydro-6-hydroxymethylpterin-pyrophosphokinase
   6-(hydroxymethyl)-7,8-dihydropterin + ATP -> H+ + (7,8-dihydropterin-6-yl)methyl diphosphate + AMP  (cytosol)
   Genes: SF0134
Subsystem: 6-hydroxymethyl-dihydropterin diphosphate biosynthesis I

1. GTP cyclohydrolase I
   GTP + H2O -> H+ + formate + 7,8-dihydroneopterin 3'-triphosphate  (cytosol)
   Genes: SF2238
2. 7, 8-dihydro-6-hydroxymethylpterin-pyrophosphokinase
   6-(hydroxymethyl)-7,8-dihydropterin + ATP -> H+ + (7,8-dihydropterin-6-yl)methyl diphosphate + AMP  (cytosol)
   Genes: SF0134
Subsystem: 6-hydroxymethyl-dihydropterin diphosphate biosynthesis IV (Plasmodium)

1. GTP cyclohydrolase I
   GTP + H2O -> H+ + formate + 7,8-dihydroneopterin 3'-triphosphate  (cytosol)
   Genes: SF2238
2. D-erythro-7,8-dihydroneopterin triphosphate epimerase
   7,8-dihydroneopterin 3'-triphosphate <-> 7,8-dihydromonapterin triphosphate  (cytosol)
   Genes: SF2379
Subsystem: tetrahydromonapterin biosynthesis

1. GTP cyclohydrolase I
   GTP + H2O -> H+ + formate + 7,8-dihydroneopterin 3'-triphosphate  (cytosol)
   Genes: SF2238
Subsystem: preQ0 biosynthesis

1. GTP cyclohydrolase II
   3 H2O + GTP -> 2 H+ + diphosphate + 2,5-diamino-6-(5-phospho-D-ribosylamino)pyrimidin-4(3H)-one + formate  (cytosol)
   Genes: SF1281
2. 7, 8-dihydro-6-hydroxymethylpterin-pyrophosphokinase
   6-(hydroxymethyl)-7,8-dihydropterin + ATP -> H+ + (7,8-dihydropterin-6-yl)methyl diphosphate + AMP  (cytosol)
   Genes: SF0134
Subsystem: 6-hydroxymethyl-dihydropterin diphosphate biosynthesis III (Chlamydia)

1. GTP cyclohydrolase II
   3 H2O + GTP -> 2 H+ + diphosphate + 2,5-diamino-6-(5-phospho-D-ribosylamino)pyrimidin-4(3H)-one + formate  (cytosol)
   Genes: SF1281
Subsystem: toxoflavin biosynthesis

1. putative synthetase/amidase
   4-guanidinobutyramide + H2O -> ammonium + 4-guanidinobutanoate  (cytosol)
   Genes: (SF4339) or (SF3078) or (SF0269) or (SF2828) or (SF0655) or (SF3035) or (SF0922)
Subsystem: L-arginine degradation X (arginine monooxygenase pathway)

1. inosine-guanosine kinase
   guanosine + ATP -> H+ + GMP + ADP  (cytosol)
   Genes: SF0422
Subsystem: guanine and guanosine salvage III

1. hypoxanthine phosphoribosyltransferase
   guanine + 5-phospho-α-D-ribose 1-diphosphate -> GMP + diphosphate  (cytosol)
   Genes: (SF0286) or (SF0122)
Subsystem: guanine and guanosine salvage II

1. purine-nucleoside phosphorylase
   guanosine + phosphate <-> guanine + α-D-ribose-1-phosphate  (cytosol)
   Genes: SF4416
2. hypoxanthine phosphoribosyltransferase
   guanine + 5-phospho-α-D-ribose 1-diphosphate -> GMP + diphosphate  (cytosol)
   Genes: (SF0286) or (SF0122)
Subsystem: guanine and guanosine salvage

1. 7, 8-dihydro-6-hydroxymethylpterin-pyrophosphokinase
   6-(hydroxymethyl)-7,8-dihydropterin + ATP -> H+ + (7,8-dihydropterin-6-yl)methyl diphosphate + AMP  (cytosol)
   Genes: SF0134
Subsystem: 6-hydroxymethyl-dihydropterin diphosphate biosynthesis II (Methanocaldococcus)

1. 7, 8-dihydro-6-hydroxymethylpterin-pyrophosphokinase
   6-(hydroxymethyl)-7,8-dihydropterin + ATP -> H+ + (7,8-dihydropterin-6-yl)methyl diphosphate + AMP  (cytosol)
   Genes: SF0134
Subsystem: 6-hydroxymethyl-dihydropterin diphosphate biosynthesis V (Pyrococcus)

1. ferredoxin subunit of phenylpropionate dioxygenase
   3-phenylpropanoate + NADH + dioxygen + H+ -> 3-(5,6-dihydroxycyclohexa-1,3-dien-1-yl)propanoate + NAD+  (cytosol)
   Genes: (SF2585) or (SF2587) or (SF2586)
2. 2,3-dihydroxy-2,3-dihydrophenylpropionate dehydrogenase
   3-(5,6-dihydroxycyclohexa-1,3-dien-1-yl)propanoate + NAD+ -> H+ + 3-(2,3-dihydroxyphenyl)propanoate + NADH  (cytosol)
   Genes: SF2588
Subsystem: 3-phenylpropanoate and 3-(3-hydroxyphenyl)propanoate degradation to 2-hydroxypentadienoate

1. heme o biosynthesis
   protoheme + (2E,6E)-farnesyl diphosphate + H2O -> ferroheme o + diphosphate  (cytosol)
   Genes: SF0369
Subsystem: heme a biosynthesis

1. uroporphyrinogen decarboxylase
   uroporphyrinogen-III + 4 H+ -> coproporphyrinogen III + 4 CO2  (cytosol)
   Genes: SF4069
2. O2-independent coproporphyrinogen III oxidase
   2 S-adenosyl-L-methionine + coproporphyrinogen III -> protoporphyrinogen IX + 2 CO2 + 2 L-methionine + 2 5'-deoxyadenosine  (cytosol)
   Genes: SF3937
Subsystem: 3,8-divinyl-chlorophyllide a biosynthesis II (anaerobic)

1. CoA:apo-[acyl-carrier-protein] pantetheinephosphotransferase
   all apo-acyl carrier proteins + CoA -> adenosine 3',5'-bisphosphate + all holo-acyl carrier proteins + H+  (cytosol)
   Genes: SF2625
Subsystem: acyl carrier protein activation

1. tetrahydropteroyltriglutamate methyltransferase
   5-methyltetrahydropteroyl tri-L-glutamate + L-homocysteine -> tetrahydropteroyl tri-L-glutamate + L-methionine  (cytosol)
   Genes: SF3907
2. methionine adenosyltransferase 1 (AdoMet synthetase)
   ATP + H2O + L-methionine -> S-adenosyl-L-methionine + phosphate + diphosphate  (cytosol)
   Genes: SF2933
Subsystem: S-adenosyl-L-methionine cycle II

1. tetrahydropteroyltriglutamate methyltransferase
   5-methyltetrahydropteroyl tri-L-glutamate + L-homocysteine -> tetrahydropteroyl tri-L-glutamate + L-methionine  (cytosol)
   Genes: SF3907
2. regulator for metE and metH
   L-homocysteine + a 5-methyltetrahydrofolate -> L-methionine + a tetrahydrofolate  (cytosol)
   Genes: SF3906
Subsystem: L-methionine biosynthesis III

1. tetrahydropteroyltriglutamate methyltransferase
   5-methyltetrahydropteroyl tri-L-glutamate + L-homocysteine -> tetrahydropteroyl tri-L-glutamate + L-methionine  (cytosol)
   Genes: SF3907
2. methionine adenosyltransferase 1 (AdoMet synthetase)
   ATP + H2O + L-methionine -> S-adenosyl-L-methionine + phosphate + diphosphate  (cytosol)
   Genes: SF2933
Subsystem: S-adenosyl-L-methionine salvage I

1. regulator for metE and metH
   L-homocysteine + a 5-methyltetrahydrofolate -> L-methionine + a tetrahydrofolate  (cytosol)
   Genes: SF3906
Subsystem: L-methionine salvage from L-homocysteine

1. homoserine kinase
   L-homoserine + ATP -> H+ + O-phospho-L-homoserine + ADP  (cytosol)
   Genes: SF0003
2. threonine synthase
   O-phospho-L-homoserine + H2O -> phosphate + L-threonine  (cytosol)
   Genes: SF0004
Subsystem: L-threonine biosynthesis

1. IMP dehydrogenase
   NAD+ + IMP + H2O <-> XMP + NADH + H+  (cytosol)
   Genes: SF2554
2. purine-nucleoside phosphorylase
   xanthosine + phosphate -> xanthine + α-D-ribose-1-phosphate  (cytosol)
   Genes: SF4416
Subsystem: inosine 5'-phosphate degradation

1. IMP dehydrogenase
   NAD+ + IMP + H2O <-> XMP + NADH + H+  (cytosol)
   Genes: SF2554
Subsystem: adenosine nucleotides degradation I

1. isochorismate hydroxymutase 2
   chorismate <-> isochorismate  (cytosol)
   Genes: SF2344
Subsystem: salicylate biosynthesis I

1. RXN-16804
   aldehydo-D-arabinose 5-phosphate <-> D-arabinofuranose 5-phosphate  (cytosol)
2. 2-dehydro-3-deoxyphosphooctulonate aldolase
   D-arabinofuranose 5-phosphate + phosphoenolpyruvate + H2O -> 3-deoxy-D-manno-octulosonate 8-phosphate + phosphate  (cytosol)
   Genes: SF1218
Subsystem: CMP-8-amino-3,8-dideoxy-D-manno-octulosonate biosynthesis

1. 3-deoxy-D-manno-octulosonic-acid transferase (KDO transferase)
   CMP-3-deoxy-β-D-manno-octulosonate + lipid IVA (E. coli) -> α-Kdo-(2→6)-lipid IVA (E. coli) + CMP + H+  (cytosol)
   Genes: SF3672
Subsystem: Kdo transfer to lipid IVA II

1. 3-deoxy-D-manno-octulosonic-acid transferase (KDO transferase)
   CMP-3-deoxy-β-D-manno-octulosonate + lipid IVA (E. coli) -> α-Kdo-(2→6)-lipid IVA (E. coli) + CMP + H+  (cytosol)
   Genes: SF3672
Subsystem: Kdo transfer to lipid IVA I

1. 6-phosphogluconate dehydratase
   D-gluconate 6-phosphate -> H2O + 2-dehydro-3-deoxy-D-gluconate 6-phosphate  (cytosol)
   Genes: SF1861
2. 2-keto-3-deoxygluconate 6-phosphate aldolase and 2-keto-4-hydroxyglutarate aldolase
   2-dehydro-3-deoxy-D-gluconate 6-phosphate -> pyruvate + D-glyceraldehyde 3-phosphate  (cytosol)
   Genes: SF1860
Subsystem: Entner-Doudoroff shunt

1. 2-keto-3-deoxygluconate 6-phosphate aldolase and 2-keto-4-hydroxyglutarate aldolase
   2-dehydro-3-deoxy-D-gluconate 6-phosphate -> pyruvate + D-glyceraldehyde 3-phosphate  (cytosol)
   Genes: SF1860
Subsystem: D-glucosaminate degradation

1. RXN-18513
   2-deoxy-D-glucono-1,5-lactone + H2O -> 2-deoxy-D-gluconate + H+  (cytosol)
2. 2-deoxy-D-gluconate 3-dehydrogenase
   2-deoxy-D-gluconate + NAD+ -> 3-dehydro-2-deoxy-D-gluconate + NADH + H+  (cytosol)
   Genes: SF2852
Subsystem: 2-deoxy-D-glucose 6-phosphate degradation

1. glucosephosphate isomerase
   D-glucopyranose 6-phosphate <-> β-D-fructofuranose 6-phosphate  (cytosol)
   Genes: SF4180
2. L-glutamine:D-fructose-6-phosphate aminotransferase
   β-D-fructofuranose 6-phosphate + L-glutamine <-> D-glucosamine 6-phosphate + L-glutamate  (cytosol)
   Genes: SF3809
Subsystem: UDP-N-acetyl-D-galactosamine biosynthesis III

1. L-glutamine:D-fructose-6-phosphate aminotransferase
   β-D-fructofuranose 6-phosphate + L-glutamine <-> D-glucosamine 6-phosphate + L-glutamate  (cytosol)
   Genes: SF3809
Subsystem: CMP-legionaminate biosynthesis I

1. L-1,2-propanediol oxidoreductase
   (S)-propane-1,2-diol + NAD+ <-> (S)-lactaldehyde + NADH + H+  (cytosol)
   Genes: SF2813
Subsystem: L-lactaldehyde degradation (anaerobic)

1. cystathionine beta-lyase; maltose regulon modulator
   L-cysteine + H2O -> pyruvate + hydrogen sulfide + ammonium  (cytosol)
   Genes: SF1647
Subsystem: hydrogen sulfide biosynthesis II (mammalian)

1. leucyl, phenylalanyl-tRNA-protein transferase
   an L-leucyl-[tRNALeu] + an N-terminal L-lysyl-[protein] -> a [protein] N-terminal L-leucyl-L-lysine + H+ + a tRNALeu  (cytosol)
   Genes: SF0844
2. leucyl, phenylalanyl-tRNA-protein transferase
   an L-leucyl-[tRNALeu] + an N-terminal arginyl-[protein] -> a [protein] N-terminal L-leucyl-L-arginine + a tRNALeu + H+  (cytosol)
   Genes: SF0844
Subsystem: N-end rule pathway I (prokaryotic)

1. putative hexulose-6-phosphate isomerase
   L-xylulose 5-phosphate -> L-ribulose 5-phosphate  (cytosol)
   Genes: SF4352
2. L-ribulose-5-phosphate 4-epimerase
   L-ribulose 5-phosphate <-> D-xylulose 5-phosphate  (cytosol)
   Genes: SF0056
Subsystem: L-ascorbate degradation II (bacterial, aerobic)

1. putative hexulose-6-phosphate isomerase
   L-xylulose 5-phosphate -> L-ribulose 5-phosphate  (cytosol)
   Genes: SF4352
2. L-ribulose-5-phosphate 4-epimerase
   L-ribulose 5-phosphate <-> D-xylulose 5-phosphate  (cytosol)
   Genes: SF0056
Subsystem: L-ascorbate degradation I (bacterial, anaerobic)

1. putative hexulose-6-phosphate isomerase
   L-xylulose 5-phosphate -> L-ribulose 5-phosphate  (cytosol)
   Genes: SF4352
2. L-ribulose-5-phosphate 4-epimerase
   L-ribulose 5-phosphate <-> D-xylulose 5-phosphate  (cytosol)
   Genes: SF0056
Subsystem: L-lyxose degradation

1. lysine decarboxylase 2
   L-lysine + H+ -> cadaverine + CO2  (cytosol)
   Genes: SF0176
Subsystem: PWY0-1601

1. lysine decarboxylase 2
   L-lysine + H+ -> cadaverine + CO2  (cytosol)
   Genes: SF0176
Subsystem: L-lysine degradation I

1. lysine decarboxylase 2
   L-lysine + H+ -> cadaverine + CO2  (cytosol)
   Genes: SF0176
Subsystem: desferrioxamine E biosynthesis

1. lysine decarboxylase 2
   L-lysine + H+ -> cadaverine + CO2  (cytosol)
   Genes: SF0176
Subsystem: bisucaberin biosynthesis

1. lysine decarboxylase 2
   L-lysine + H+ -> cadaverine + CO2  (cytosol)
   Genes: SF0176
Subsystem: L-lysine degradation X

1. lysine decarboxylase 2
   L-lysine + H+ -> cadaverine + CO2  (cytosol)
   Genes: SF0176
Subsystem: desferrioxamine B biosynthesis

1. lysine decarboxylase 2
   L-lysine + H+ -> cadaverine + CO2  (cytosol)
   Genes: SF0176
Subsystem: aminopropylcadaverine biosynthesis

1. lysine decarboxylase 2
   L-lysine + H+ -> cadaverine + CO2  (cytosol)
   Genes: SF0176
Subsystem: lupanine biosynthesis

1. malonyl-CoA-[acyl-carrier-protein] transacylase
   malonyl-CoA + a soluble [acyl-carrier protein] -> CoA + a malonyl-[acp]  (cytosol)
   Genes: SF1096
Subsystem: mupirocin biosynthesis

1. malonyl-CoA-[acyl-carrier-protein] transacylase
   malonyl-CoA + a soluble [acyl-carrier protein] -> CoA + a malonyl-[acp]  (cytosol)
   Genes: SF1096
Subsystem: fatty acid biosynthesis (plant mitochondria)

1. acetyl CoA carboxylase, carboxytransferase component, beta subunit
   acetyl-CoA + a [carboxyl-carrier protein dimer]-N6-carboxybiotinyl-L-lysine -> malonyl-CoA + a [biotin carboxyl-carrier-protein dimer]-N6-biotinyl-L-lysine  (cytosol)
   Genes: (SF0175) or (SF2392)
2. malonyl-CoA-[acyl-carrier-protein] transacylase
   malonyl-CoA + a soluble [acyl-carrier protein] -> CoA + a malonyl-[acp]  (cytosol)
   Genes: SF1096
Subsystem: fatty acid biosynthesis initiation I

1. malate synthase G
   glyoxylate + acetyl-CoA + H2O -> H+ + (S)-malate + CoA  (cytosol)
   Genes: SF3015
Subsystem: D-xylose degradation IV

1. malate synthase G
   glyoxylate + acetyl-CoA + H2O -> H+ + (S)-malate + CoA  (cytosol)
   Genes: SF3015
Subsystem: glycolate and glyoxylate degradation II

1. malate synthase G
   glyoxylate + acetyl-CoA + H2O -> H+ + (S)-malate + CoA  (cytosol)
   Genes: SF3015
2. methylmalonyl-CoA mutase (MCM)
   (R)-methylmalonyl-CoA <-> succinyl-CoA  (cytosol)
   Genes: SF2902
Subsystem: crotonyl-CoA/ethylmalonyl-CoA/hydroxybutyryl-CoA cycle (engineered)

1. malate synthase G
   glyoxylate + acetyl-CoA + H2O -> H+ + (S)-malate + CoA  (cytosol)
   Genes: SF3015
2. RXN-14809
   L-Arabinofuranose <-> L-Arabinose  (cytosol)
Subsystem: L-arabinose degradation IV

1. malate synthase G
   glyoxylate + acetyl-CoA + H2O -> H+ + (S)-malate + CoA  (cytosol)
   Genes: SF3015
Subsystem: chitin degradation to ethanol

1. mannitol-1-phosphate dehydrogenase
   D-mannitol 1-phosphate + NAD+ <-> H+ + β-D-fructofuranose 6-phosphate + NADH  (cytosol)
   Genes: SF3634
Subsystem: mannitol cycle

1. mannitol-1-phosphate dehydrogenase
   D-mannitol 1-phosphate + NAD+ <-> H+ + β-D-fructofuranose 6-phosphate + NADH  (cytosol)
   Genes: SF3634
Subsystem: mannitol degradation I

1. phosphomannomutase
   α-D-mannose 1-phosphate <-> D-mannopyranose 6-phosphate  (cytosol)
   Genes: SF2111
2. mannose-6-phosphate isomerase
   D-mannopyranose 6-phosphate <-> β-D-fructofuranose 6-phosphate  (cytosol)
   Genes: SF1636
Subsystem: beta-1,4-D-mannosyl-N-acetyl-D-glucosamine degradation

1. mannose-6-phosphate isomerase
   D-mannopyranose 6-phosphate <-> β-D-fructofuranose 6-phosphate  (cytosol)
   Genes: SF1636
Subsystem: D-mannose degradation I

1. phosphomannomutase
   α-D-mannose 1-phosphate <-> D-mannopyranose 6-phosphate  (cytosol)
   Genes: SF2111
2. mannose-6-phosphate isomerase
   D-mannopyranose 6-phosphate <-> β-D-fructofuranose 6-phosphate  (cytosol)
   Genes: SF1636
Subsystem: beta-(1,4)-mannan degradation

1. mannose-6-phosphate isomerase
   D-mannopyranose 6-phosphate <-> β-D-fructofuranose 6-phosphate  (cytosol)
   Genes: SF1636
2. glucosephosphate isomerase
   D-glucopyranose 6-phosphate <-> β-D-fructofuranose 6-phosphate  (cytosol)
   Genes: SF4180
Subsystem: 1,5-anhydrofructose degradation

1. mannose-6-phosphate isomerase
   D-mannopyranose 6-phosphate <-> β-D-fructofuranose 6-phosphate  (cytosol)
   Genes: SF1636
2. RXN-14500
   aldehydo-D-mannose <-> D-Mannose  (cytosol)
Subsystem: mannitol degradation II

1. mannose-6-phosphate isomerase
   D-mannopyranose 6-phosphate <-> β-D-fructofuranose 6-phosphate  (cytosol)
   Genes: SF1636
Subsystem: PWY3O-1743

1. mannose-6-phosphate isomerase
   D-mannopyranose 6-phosphate <-> β-D-fructofuranose 6-phosphate  (cytosol)
   Genes: SF1636
Subsystem: mannitol biosynthesis

1. 5,10-methylene-tetrahydrofolate dehydrogenase; 5,10-methylene-tetrahydrofolate cyclohydrolase
   a 5,10-methylenetetrahydrofolate + NADP+ <-> a 5,10-methenyltetrahydrofolate + NADPH  (cytosol)
   Genes: SF0460
2. 5,10-methylene-tetrahydrofolate dehydrogenase; 5,10-methylene-tetrahydrofolate cyclohydrolase
   a 5,10-methenyltetrahydrofolate + H2O <-> an N10-formyltetrahydrofolate + H+  (cytosol)
   Genes: SF0460
Subsystem: formate assimilation into 5,10-methylenetetrahydrofolate

1. 5,10-methylene-tetrahydrofolate dehydrogenase; 5,10-methylene-tetrahydrofolate cyclohydrolase
   a 5,10-methylenetetrahydrofolate + NADP+ <-> a 5,10-methenyltetrahydrofolate + NADPH  (cytosol)
   Genes: SF0460
2. 5,10-methylene-tetrahydrofolate dehydrogenase; 5,10-methylene-tetrahydrofolate cyclohydrolase
   a 5,10-methenyltetrahydrofolate + H2O <-> an N10-formyltetrahydrofolate + H+  (cytosol)
   Genes: SF0460
Subsystem: reductive acetyl coenzyme A pathway I (homoacetogenic bacteria)

1. 5,10-methylene-tetrahydrofolate dehydrogenase; 5,10-methylene-tetrahydrofolate cyclohydrolase
   a 5,10-methenyltetrahydrofolate + H2O <-> an N10-formyltetrahydrofolate + H+  (cytosol)
   Genes: SF0460
Subsystem: L-histidine degradation III

1. methylmalonyl-CoA mutase (MCM)
   (R)-methylmalonyl-CoA <-> succinyl-CoA  (cytosol)
   Genes: SF2902
Subsystem: conversion of succinate to propanoate

1. methylmalonyl-CoA mutase (MCM)
   (R)-methylmalonyl-CoA <-> succinyl-CoA  (cytosol)
   Genes: SF2902
Subsystem: propanoyl CoA degradation I

1. putative muconate cycloisomerase I
   cis,cis-muconate + H+ -> (+)-muconolactone  (cytosol)
   Genes: SF1331
Subsystem: catechol degradation to beta-ketoadipate

1. Inositol-1-monophosphatase
   H2O + 1D-myo-inositol 3-monophosphate -> myo-inositol + phosphate  (cytosol)
   Genes: SF2580
Subsystem: myo-inositol biosynthesis

1. UDP-N-acetyl-D-glucosamine:N-acetylmuramoyl-L-alanyl-D-glutamyl-meso-2,6-diaminopimelyl-D-alanyl-D-alanine-diphosphoundecaprenol 4-β-N-acetylglucosaminlytransferase
   undecaprenyldiphospho-N-acetylmuramoyl-L-alanyl-γ-D-glutamyl-meso-2,6-diaminopimeloyl-D-alanyl-D-alanine + UDP-N-acetyl-α-D-glucosamine <-> H+ + ditrans,octacis-undecaprenyldiphospho-[(N-acetyl-β-D-glucosaminyl)-(1,4)-]-N-acetyl-α-D-muramoyl-L-alanyl-γ-D-glutamyl-meso-2,6-diaminopimeloyl-D-alanyl-D-alanine + UDP  (cytosol)
   Genes: SF0087
Subsystem: peptidoglycan biosynthesis I (meso-diaminopimelate containing)

1. NAD synthetase
   ATP + L-glutamine + nicotinate adenine dinucleotide + H2O -> H+ + L-glutamate + AMP + diphosphate + NAD+  (cytosol)
   Genes: SF1486
2. nicotinate phosphoribosyltransferase
   nicotinate + ATP + 5-phospho-α-D-ribose 1-diphosphate + H2O -> β-nicotinate D-ribonucleotide + diphosphate + ADP + phosphate  (cytosol)
   Genes: SF0928
Subsystem: NAD salvage pathway V (PNC V cycle)

1. NAD synthetase
   ATP + L-glutamine + nicotinate adenine dinucleotide + H2O -> H+ + L-glutamate + AMP + diphosphate + NAD+  (cytosol)
   Genes: SF1486
2. NAD synthetase
   nicotinate adenine dinucleotide + ammonium + ATP -> H+ + AMP + diphosphate + NAD+  (cytosol)
   Genes: SF1486
Subsystem: NAD salvage pathway II (PNC IV cycle)

1. NAD synthetase
   ATP + L-glutamine + nicotinate adenine dinucleotide + H2O -> H+ + L-glutamate + AMP + diphosphate + NAD+  (cytosol)
   Genes: SF1486
2. nicotinate phosphoribosyltransferase
   nicotinate + ATP + 5-phospho-α-D-ribose 1-diphosphate + H2O -> β-nicotinate D-ribonucleotide + diphosphate + ADP + phosphate  (cytosol)
   Genes: SF0928
Subsystem: pyridine nucleotide cycling (plants)

1. NAD synthetase
   ATP + L-glutamine + nicotinate adenine dinucleotide + H2O -> H+ + L-glutamate + AMP + diphosphate + NAD+  (cytosol)
   Genes: SF1486
2. quinolinate phosphoribosyltransferase
   5-phospho-α-D-ribose 1-diphosphate + quinolinate + 2 H+ -> CO2 + β-nicotinate D-ribonucleotide + diphosphate  (cytosol)
   Genes: SF0106
Subsystem: NAD biosynthesis from 2-amino-3-carboxymuconate semialdehyde

1. NADH dehydrogenase I
   5 H+ [cytosol] + a ubiquinone [cytosol] + NADH [cytosol] <-> 4 H+ [extracellular] + NAD+ [cytosol] + an ubiquinol [cytosol]
   Genes: (SF2354) or (SF2363) or (SF2357) or (SF2362) or (SF2364) or (SF2352) or (SF2359) or (SF2360) or (SF2361) or (SF2353) or (SF2356) or (SF2358) or (SF2355)
2. probable third cytochrome oxidase
   2 an ubiquinol [cytosol] + dioxygen [cytosol] + 4 H+ [cytosol] -> 2 a ubiquinone [cytosol] + 4 H+ [extracellular] + 2 H2O [cytosol]
   Genes: (SF0980) or (SF0981) or (SF0564) or (SF0563)
Subsystem: NADH to cytochrome bd oxidase electron transfer I

1. NADH dehydrogenase I
   5 H+ [cytosol] + a ubiquinone [cytosol] + NADH [cytosol] <-> 4 H+ [extracellular] + NAD+ [cytosol] + an ubiquinol [cytosol]
   Genes: (SF2354) or (SF2363) or (SF2357) or (SF2362) or (SF2364) or (SF2352) or (SF2359) or (SF2360) or (SF2361) or (SF2353) or (SF2356) or (SF2358) or (SF2355)
2. pyridine nucleotide transhydrogenase
   NAD+ + NADPH <-> NADP+ + NADH  (cytosol)
   Genes: (SF1623) or (SF1624)
Subsystem: NAD(P)/NADPH interconversion

1. NADH dehydrogenase I
   5 H+ [cytosol] + a ubiquinone [cytosol] + NADH [cytosol] <-> 4 H+ [extracellular] + NAD+ [cytosol] + an ubiquinol [cytosol]
   Genes: (SF2354) or (SF2363) or (SF2357) or (SF2362) or (SF2364) or (SF2352) or (SF2359) or (SF2360) or (SF2361) or (SF2353) or (SF2356) or (SF2358) or (SF2355)
Subsystem: NADH to cytochrome bo oxidase electron transfer I

1. putative cytochrome C-type protein
   nitrate + 2 a reduced [NapC protein] + 2 H+ -> H2O + 2 an oxidized [NapC protein] + nitrite  (extracellular)
   Genes: (SF2290) or (SF1914) or (SF2286) or (SF2287)
2. sn-glycerol 3-phosphate:ubiquinone oxidoreductase
   a ubiquinone + sn-glycerol 3-phosphate -> an ubiquinol + glycerone phosphate  (cytosol)
   Genes: (SF2323) or (SF2324) or (SF3448) or (SF2325)
Subsystem: nitrate reduction X (dissimilatory, periplasmic)

1. putative cytochrome C-type protein
   nitrate + 2 a reduced [NapC protein] + 2 H+ -> H2O + 2 an oxidized [NapC protein] + nitrite  (extracellular)
   Genes: (SF2290) or (SF1914) or (SF2286) or (SF2287)
Subsystem: nitrate reduction IV (dissimilatory)

1. nitrate reductase 1
   H+ + nitrate + NADH -> nitrite + NAD+ + H2O  (cytosol)
   Genes: (SF1229) or (SF1227) or (SF1762) or (SF1228)
Subsystem: nitrate reduction II (assimilatory)

1. cystathionine gamma-synthase
   O-succinyl-L-homoserine + L-cysteine <-> L-cystathionine + H+ + succinate  (cytosol)
   Genes: SF4017
Subsystem: L-cysteine biosynthesis VI (reverse transsulfuration)

1. cystathionine gamma-synthase
   O-succinyl-L-homoserine + L-cysteine <-> L-cystathionine + H+ + succinate  (cytosol)
   Genes: SF4017
Subsystem: homocysteine and cysteine interconversion

1. ornithine carbamoyltransferase 1
   L-ornithine + carbamoyl phosphate <-> H+ + L-citrulline + phosphate  (cytosol)
   Genes: SF4235
Subsystem: L-ornithine degradation II (Stickland reaction)

1. ornithine decarboxylase isozyme
   H+ + L-ornithine -> CO2 + putrescine  (cytosol)
   Genes: SF2962
Subsystem: putrescine biosynthesis III

1. ornithine decarboxylase isozyme
   H+ + L-ornithine -> CO2 + putrescine  (cytosol)
   Genes: SF2962
Subsystem: superpathway of ornithine degradation

1. Ornithine--oxo-glutarate aminotransferase
   L-ornithine + 2-oxoglutarate <-> L-glutamate + L-glutamate-5-semialdehyde  (cytosol)
   Genes: SF3114
Subsystem: L-arginine degradation I (arginase pathway)

1. p-aminobenzoate synthetase, component II
   chorismate + L-glutamine <-> 4-amino-4-deoxychorismate + L-glutamate  (cytosol)
   Genes: (SF3379) or (SF1416)
Subsystem: chloramphenicol biosynthesis

1. putative enzyme of lipopolysaccharide synthesis
   H+ + 4'-phosphopantetheine + ATP -> 3'-dephospho-CoA + diphosphate  (cytosol)
   Genes: SF3673
Subsystem: coenzyme A biosynthesis II (eukaryotic)

1. putative enzyme of lipopolysaccharide synthesis
   H+ + 4'-phosphopantetheine + ATP -> 3'-dephospho-CoA + diphosphate  (cytosol)
   Genes: SF3673
Subsystem: coenzyme A biosynthesis I (prokaryotic)

1. pantothenate kinase
   (R)-pantothenate + ATP -> H+ + (R)-4'-phosphopantothenate + ADP  (cytosol)
   Genes: SF4052
Subsystem: phosphopantothenate biosynthesis II

1. pantothenate kinase
   (R)-pantothenate + ATP -> H+ + (R)-4'-phosphopantothenate + ADP  (cytosol)
   Genes: SF4052
Subsystem: superpathway of coenzyme A biosynthesis III (mammals)